Cacetobut_824Reg_glc (ErlonMendes/Engenharia-Quimica-MATLAB): Reactions with no subsystem
Organism: Clostridium acetobutylicum ATCC 824
14 reactions and 11 genes.

1. acetolactate decarboxylase (ACLDC), EC 4.1.1.5
   H+ + L-Alanine => CO2 + (R)-Acetoin  (cytosol)
   Genes: CAC2967

2. Acetoacetate decarboxylation (irreversible) (ADCi)
   H+ + Acetoacetate => CO2 + Acetone  (cytosol)
   Genes: CAP0165

3. pyruvate formate lyase (PFLr)
   Pyruvate + Coenzyme A => Acetyl-CoA + Formate  (cytosol)
   Genes: CAC0980 Closed in the default model.

4. phosphotransacetylase (PTA)
   Phosphate + Acetyl-CoA => Coenzyme A + Acetyl phosphate  (cytosol)
   Genes: CAC1742

5. acetate kinase (ACK)
   ADP + Acetyl phosphate => ATP + Acetate  (cytosol)
   Genes: CAC1743

6. pyruvate:ferredoxin oxidoreductase (POR2)
   Pyruvate + Coenzyme A + ferredoxin (oxidized) 2[4Fe-4S] <=> H+ + CO2 + Acetyl-CoA + ferredoxin (reduced) 2[4Fe-4S]  (cytosol)
   Genes: CAC2229

7. acetaldehyde dehydrogenase (acetylating) (ACALD), EC 1.2.1.10
   Nicotinamide adenine dinucleotide + Coenzyme A + Acetaldehyde <=> H+ + Nicotinamide adenine dinucleotide - reduced + Acetyl-CoA  (cytosol)
   Genes: CAP0035 or CAP0162

8. NADH Ferredoxin oxidoreductase (FNOR2)
   Nicotinamide adenine dinucleotide - reduced + ferredoxin (oxidized) 2[4Fe-4S] <=> H+ + Nicotinamide adenine dinucleotide + ferredoxin (reduced) 2[4Fe-4S]  (cytosol)
   Genes: NADHfred

9. NADPH Ferredoxin oxidoreductase (FNOR3)
   H+ + Nicotinamide adenine dinucleotide phosphate + ferredoxin (reduced) 2[4Fe-4S] => Nicotinamide adenine dinucleotide phosphate - reduced + ferredoxin (oxidized) 2[4Fe-4S]  (cytosol)
   Genes: NADPHfred

10. 2-Oxobutanoate formate lyase (OBTFL), EC 2.3.1, 2.3.1.54
   Coenzyme A + 2-Oxobutanoate <=> Formate + Propanoyl-CoA  (cytosol)
   Genes: CAC0980

11. Phosphate acetyltransferase (PTA2), EC 2.3.1.222, 2.3.1.8
   Phosphate + Propanoyl-CoA => Coenzyme A + Propanoyl phosphate  (cytosol)
   Genes: CAC1742

12. Propionate kinase (PPAKr), EC 2.7.2.15
   ADP + Propanoyl phosphate <=> ATP + Propionate (n-C3:0)  (cytosol)
   Genes: CAC1743

13. 4-Hydroxybutanoate:NAD+ oxidoreductase (a_4HBUTNDH)
   Nicotinamide adenine dinucleotide + 4-Hydroxybutanoic acid <=> H+ + Nicotinamide adenine dinucleotide - reduced + Succinic semialdehyde  (cytosol)
   Genes: CAC1574

14. Butyraldehyde dehydrogenase (BTALD)
   Nicotinamide adenine dinucleotide + Coenzyme A + Butanal <=> H+ + Nicotinamide adenine dinucleotide - reduced + Butanoyl-CoA  (cytosol)
   Genes: CAP0035 or CAP0162

Genes: CAC1743, CAC1742, CAC2967, CAP0165, CAC0980, CAC1574, CAC2229, NADHfred, NADPHfred, CAP0035, CAP0162